A KEGG organism pathway
Organism: Streptomyces cinereoruber (Prokaryotes > Bacteria > Actinomycetota > Streptomyces)
Projected from a reference pathway through KEGG orthologs, so not all of it need apply to this organism.

Reaction sequence 1
Step 1: Sulfate => Adenylyl sulfate. ATP + Sulfate <=> Diphosphate + Adenylyl sulfate (R00529, EC 2.7.7.4). Catalysed by sulfate adenylyltransferase subunit 1: CP977_26955; sulfate adenylyltransferase subunit 2: cysD (CP977_26960).
Step 2: Adenylyl sulfate => 3'-Phosphoadenylyl sulfate. ATP + Adenylyl sulfate <=> ADP + 3'-Phosphoadenylyl sulfate (R00509, EC 2.7.1.25). Catalysed by adenylylsulfate kinase: cysC (CP977_26965).
Step 3: 3'-Phosphoadenylyl sulfate => Sulfite. Thioredoxin + 3'-Phosphoadenylyl sulfate <=> Thioredoxin disulfide + Sulfite + Adenosine 3',5'-bisphosphate (R02021, EC 1.8.4.8). Catalysed by phosphoadenosine phosphosulfate reductase: CP977_26970.
Step 4: Sulfite => Hydrogen sulfide. Hydrogen sulfide + 3 NADP+ + 3 H2O <=> Sulfite + 3 NADPH + 3 H+ (R00858, EC 1.8.1.2). Catalysed by sulfite reductase (NADPH) flavoprotein alpha-component: CP977_03810. Alternatively: Hydrogen sulfide + 6 Oxidized ferredoxin + 3 H2O <=> Sulfite + 6 Reduced ferredoxin + 6 H+ (R00859, EC 1.8.7.1). Catalysed by sulfite reductase (ferredoxin): CP977_26980.

Further reactions
- Hydrogen sulfide => L-Cysteine. O-Acetyl-L-serine + Hydrogen sulfide <=> L-Cysteine + Acetate (R00897, EC 2.5.1.47). Catalysed by cysteine synthase: CP977_04550.

Other genes on the map
- CP977_21025: DoxX family protein [K16937; EC 1.8.5.2]

Name of this pathway: Sulfur cycle - Streptomyces cinereoruber
KEGG pathway scin01320
Class: Pathway map

Sulfur is one of the six most common chemical elements CHNOPS that constitute living organisms. This map shows a biogeochemical cycle of sulfur compounds and how different microorganisms are responsible for chemical transformations under different environments including atmospheric, hydrospheric and lithospheric environments. Details of chemical reactions and responsible enzymes are shown in map00920 for Sulfur metabolism. Here chemical transformations are represented by KEGG modules, including sulfur reduction from elemental sulfur to hydrogen sulfide by sulfur-reducing bacteria and archaea, sulfide oxidation from hydrogen sulfide to elemental sulfur by sulfur-oxidizing phototrophs, sulfur oxidataion from thiosulfate to sulfate by sulfur-oxidizing chemotrophs, dissimilatory sulfate reduction by sulfate-reducing bacteria and archaea, and assimilatory sulfate reduction by both prokaryotes and eukaryotes excluding animals.

Modules complete in this genome
- Assimilatory sulfate reduction, sulfate => H2S (M00176)
